Fatty Acid Metabolism in Bdellovibrio bacteriovorus W
Subsystem of EMBL GEMs Bdellovibrio bacteriovorus W, a genome-scale metabolic model of Bdellovibrio bacteriovorus W. It holds 3 reactions and 1 gene.
The model file names no subsystems; reactions are grouped by the subsystem or pathway that their identifiers have in BiGG, VMH, KEGG or MetaCyc, so a group may be only a fragment of its pathway.

- H+ + NADPH + O2 + Palmitoyl-CoA (n-C16:0CoA) → 2 H2O + Hexadecenoyl-CoA (n-C16:1CoA) + NADP+ in the cytosol. Palmitoyl CoA desaturase  n C160CoA   n C161CoA (EC 1.14.19.1), encoded by WP_025308932.1.
- H+ + NADPH + O2 + Stearoyl-CoA (n-C18:0CoA) → 2 H2O + NADP+ + Octadecenoyl-CoA (n-C18:1CoA) in the cytosol. Stearoyl CoA desaturase  n C180CoA   n C181CoA (EC 1.14.19.1), encoded by WP_025308932.1.
- H2O + Phosphatidyl 1D myo inositol → 1,2-Diacyl-sn-glycerol (dihexadecanoyl, n-C16:0) + H+ + 1D-myo-Inositol 1-phosphate in the cytosol. PLCD, no gene assigned.